MDMAMB_231 (SysBioChalmers/EnzymeConstrained_humanModels): Transport reactions (part 7 of 9)
Organism: Homo sapiens
1758 reactions and 354 genes.

reaction | equation | compartment | EC | gene rule | PMID
HMR_8082 | cGMP [cytosol] <-> cGMP [nucleus] | several | - | - | -
HMR_8412 | O2- [cytosol] <-> O2- [nucleus] | several | - | - | -
HMR_8476: HMR 8476 | deoxycytidine [cytosol] <-> deoxycytidine [nucleus] | several | - | SLC29A1 or SLC29A2 | 12838422, 12006583, 14747464, 16595656, 17187757, 17279066, 7479738
HMR_8639 | DNA [cytosol] <-> DNA [nucleus] | several | - | NUP160 and TPR and NDC1 and NUP133 and NUP37 and SEH1L and NUP50 and AAAS and NUP188 and RAE1 and NUP93 and NUP88 and NUP98 and NUP107 and NUP155 and GLE1 and NUP43 and NUP153 and NUP85 and NUP214 and NUP210 and NUP42 and NUP54 and NUP58 and RANBP2 and AHCTF1 and NUP205 and SEC13 and DDX19B and NUP35 and POM121 and NUP62 | -
HMR_8789 | nicotinamide D-ribonucleotide [cytosol] <-> nicotinamide D-ribonucleotide [nucleus] | several | - | - | -
HMR_8828 | PI pool [cytosol] <-> PI pool [nucleus] | several | - | - | -
HMR_8840 | 1D-myo-inositol-1,3,4,6-tetrakisphosphate [cytosol] <-> 1D-myo-inositol-1,3,4,6-tetrakisphosphate [nucleus] | several | - | - | -
HMR_8844 | 1D-myo-inositol-bisdiphosphate-tetrakisphosphate [cytosol] <-> 1D-myo-inositol-bisdiphosphate-tetrakisphosphate [nucleus] | several | - | - | -
HMR_0769: HMR 0769 | glucosylceramide pool [cytosol] <-> glucosylceramide pool [lysosome] | several | - | - | -
HMR_0796 | SM pool [cytosol] <-> SM pool [lysosome] | several | - | - | -
HMR_0913: HMR 0913 | psychosine [cytosol] <-> psychosine [lysosome] | several | - | - | -
HMR_0929 | PAPS [cytosol] <-> PAPS [lysosome] | several | - | - | -
HMR_3987 | chitobiose [extracellular] -> chitobiose [lysosome] | several | - | - | 17267599
HMR_4907 | ADP [lysosome] + ATP [cytosol] -> ADP [cytosol] + ATP [lysosome] | several | - | NME1-NME2 or NME3 or NME4 or NME7 or AK9 or NME6 or NME1 or NME2 | 1459, 18406340, 8132483, 14598172
HMR_5047 | Pi [lysosome] -> Pi [cytosol] | several | - | SLC25A19 | 8691743
HMR_5048 | arginine [lysosome] -> arginine [cytosol] | several | - | SLC36A1 | 17466261, 7718542, 10049700, 10072483, 10391915, 10574970, 11004451, 11311135, 11389679, 11557028, 11564694, 11742812, 11827462, 12117417, 12824232, 14574404, 14770310, 7690540, 9751058, 9759917, 12883891, 16288981, 1904693, 4424190, 6432599, 9868191, 15465786, 16082501
HMR_5049 | asparagine [lysosome] -> asparagine [cytosol] | several | - | SLC36A1 | 11452978
HMR_5050 | aspartate [lysosome] -> aspartate [cytosol] | several | - | SLC36A1 | -
HMR_5051 | cysteine [lysosome] -> cysteine [cytosol] | several | - | SLC36A1 | 911815
HMR_5052 | glutamine [lysosome] -> glutamine [cytosol] | several | - | SLC36A1 | 11311135, 11742806, 15280038, 16785209, 9829974
HMR_5053 | glycine [lysosome] -> glycine [cytosol] | several | - | SLC36A1 | 16171773, 911815
HMR_5054 | histidine [lysosome] -> histidine [cytosol] | several | - | SLC36A1 | 14770310, 11004451, 15465786, 16082501, 17466261, 7718542, 10049700, 10072483, 10391915, 10574970, 11311135, 11389679, 11557028, 11564694, 11742812, 11827462, 12117417, 12824232, 14574404, 7690540, 9751058, 9759917, 12883891, 16288981, 1904693, 4424190, 6432599, 9868191
HMR_5055 | leucine [lysosome] -> leucine [cytosol] | several | - | SLC36A1 | 911815, 12930836, 16288981
HMR_5056 | lysine [lysosome] -> lysine [cytosol] | several | - | SLC36A1 | 17466261, 7718542, 10049700, 10072483, 10391915, 10574970, 11004451, 11311135, 11389679, 11557028, 11564694, 11742812, 11827462, 12117417, 12824232, 14574404, 14770310, 7690540, 9751058, 9759917, 12883891, 16288981, 1904693, 4424190, 6432599, 9868191, 15465786, 16082501
HMR_5057 | methionine [lysosome] -> methionine [cytosol] | several | - | SLC36A1 | 12930836, 16288981, 911815, 10049700, 10574970, 11389679, 11557028, 11564694, 12824232, 14574404
HMR_5058 | phenylalanine [lysosome] -> phenylalanine [cytosol] | several | - | SLC36A1 | 10049700, 10574970, 11389679, 11557028, 11564694, 12824232, 14574404
HMR_5059 | proline [lysosome] -> proline [cytosol] | several | - | SLC36A1 | 11004451, 911815
HMR_5060 | serine [lysosome] -> serine [cytosol] | several | - | SLC36A1 | 11004451, 911815
HMR_5061 | tryptophan [lysosome] -> tryptophan [cytosol] | several | - | SLC36A1 | -
HMR_5062 | tyrosine [lysosome] -> tyrosine [cytosol] | several | - | SLC36A1 | 12930836, 16288981, 911815, 10049700, 10574970, 11389679, 11557028, 11564694, 12824232, 14574404
HMR_5063 | valine [lysosome] -> valine [cytosol] | several | - | SLC36A1 | -
HMR_5064 | alanine [lysosome] -> alanine [cytosol] | several | - | SLC36A1 | 4684694, 911815
HMR_5065 | isoleucine [lysosome] -> isoleucine [cytosol] | several | - | SLC36A1 | 11004451, 11078698, 11311135, 11742806, 16785209, 911815
HMR_5066 | threonine [lysosome] -> threonine [cytosol] | several | - | SLC36A1 | 911815
HMR_5067 | glutamate [lysosome] -> glutamate [cytosol] | several | - | SLC36A1 | -
HMR_5204 | apoA1 [extracellular] -> apoA1 [lysosome] | several | - | - | 12006608
HMR_5226 | GM2A [cytosol] -> GM2A [lysosome] | several | - | - | -
HMR_7196 | H+ [cytosol] + N-acetylneuraminate [cytosol] <-> H+ [lysosome] + N-acetylneuraminate [lysosome] | several | - | SLC17A5 | -
HMR_7374 | keratan sulfate I [extracellular] -> keratan sulfate I [lysosome] | several | - | - | -
HMR_7454 | keratan sulfate II (core 2-linked) [extracellular] -> keratan sulfate II (core 2-linked) [lysosome] | several | - | - | -
HMR_7483 | keratan sulfate II (core 4-linked) [extracellular] -> keratan sulfate II (core 4-linked) [lysosome] | several | - | - | -
HMR_7512 | chondroitin sulfate B - dermatan sulfate (IdoA2S-GalNAc4S) proteoglycan [extracellular] -> chondroitin sulfate B - dermatan sulfate (IdoA2S-GalNAc4S) proteoglycan [lysosome] | several | - | - | -
HMR_7524 | chondroitin sulfate C (GalNAc6S-GlcA) proteoglycan [extracellular] -> chondroitin sulfate C (GalNAc6S-GlcA) proteoglycan [lysosome] | several | - | - | -
HMR_7540 | chondroitin sulfate D (GlcNAc6S-GlcA2S) proteoglycan [extracellular] -> chondroitin sulfate D (GlcNAc6S-GlcA2S) proteoglycan [lysosome] | several | - | - | -
HMR_7556 | chondroitin sulfate E (GalNAc4,6diS-GlcA) proteoglycan [extracellular] -> chondroitin sulfate E (GalNAc4,6diS-GlcA) proteoglycan [lysosome] | several | - | - | -
HMR_7581 | PA6 [extracellular] -> PA6 [lysosome] | several | - | - | -
HMR_7584 | n2m2nmasn [extracellular] -> n2m2nmasn [lysosome] | several | - | - | -
HMR_7711: HMR 7711 | AMP [cytosol] <-> AMP [lysosome] | several | - | - | -
HMR_7718 | uridine [cytosol] <-> uridine [lysosome] | several | - | SLC29A3 | -
HMR_7720: HMR 7720 | CMP [cytosol] <-> CMP [lysosome] | several | - | - | -
HMR_7722 | cytidine [cytosol] <-> cytidine [lysosome] | several | - | SLC29A3 | -
HMR_7724: HMR 7724 | dTMP [cytosol] <-> dTMP [lysosome] | several | - | - | -
HMR_7726 | thymidine [cytosol] <-> thymidine [lysosome] | several | - | SLC29A3 | -
HMR_7730 | CoA [cytosol] <-> CoA [lysosome] | several | - | - | -
HMR_7762 | H2O2 [cytosol] <-> H2O2 [lysosome] | several | - | - | -
HMR_7799 | ATP [cytosol] + 3 H+ [cytosol] + H2O [cytosol] -> ADP [cytosol] + 4 H+ [lysosome] + Pi [cytosol] | several | - | ATP6V0A1 or ATP6V1H or ATP6AP1 or ATP6V0A4 or TCIRG1 or ATP6V0B or ATP6V0D2 or ATP6V0D1 or ATP6V0A2 or ATP6V0C | -
HMR_7924 | 10-formyl-THF-glu(7) [cytosol] -> 10-formyl-THF-glu(7) [lysosome] | several | - | - | -
HMR_8125 | heptaglutamyl-folate(DHF) [cytosol] -> heptaglutamyl-folate(DHF) [lysosome] | several | - | - | -
HMR_8127 | heptaglutamyl-folate(THF) [cytosol] -> heptaglutamyl-folate(THF) [lysosome] | several | - | - | -
HMR_8200 | alpha-GalNAc-globoside [cytosol] <-> alpha-GalNAc-globoside [lysosome] | several | - | - | -
HMR_8208 | sulfatide galactocerebroside [cytosol] <-> sulfatide galactocerebroside [lysosome] | several | - | - | -
HMR_8216 | digalactosylceramide [cytosol] <-> digalactosylceramide [lysosome] | several | - | - | -
HMR_8590: HMR 8590 | maltotriose [cytosol] <-> maltotriose [lysosome] | several | - | - | -
HMR_8753 | methanol [cytosol] <-> methanol [lysosome] | several | - | - | -
HMR_8887 | glucuronate [cytosol] + H+ [cytosol] <-> glucuronate [lysosome] + H+ [lysosome] | several | - | SLC17A5 | -
HMR_8908 | H+ [cytosol] + L-iduronic acid [cytosol] <-> H+ [lysosome] + L-iduronic acid [lysosome] | several | - | SLC17A5 | -
HMR_0612 | CDP-diacylglycerol-LD-PI pool [lysosome] -> CDP-diacylglycerol-LD-PI pool [endoplasmic reticulum] | several | - | - | -
HMR_5250 | PI pool [lysosome] -> PI pool [endoplasmic reticulum] | several | - | - | -
HMR_5252 | PE-LD pool [lysosome] -> PE-LD pool [endoplasmic reticulum] | several | - | - | -
HMR_7284 | [protein]-L-asparagine [lysosome] <-> [protein]-L-asparagine [endoplasmic reticulum] | several | - | - | -
HMR_9744 | (4Z,7Z,10Z,13Z,16Z)-DPA [lysosome] -> (4Z,7Z,10Z,13Z,16Z)-DPA [cytosol] | several | - | - | -
HMR_9793 | stearidonic acid [lysosome] -> stearidonic acid [cytosol] | several | - | SLC27A5 | -
HMR_0355 | ATP [cytosol] + H2O [cytosol] + stearidonic acid [cytosol] -> ADP [cytosol] + H+ [cytosol] + Pi [cytosol] + stearidonic acid [extracellular] | several | - | ABCA1 | -
HMR_0352 | stearidonic acid [extracellular] -> stearidonic acid [cytosol] | several | - | FABP3 or SLC27A1 or SLC27A3 or FABP5 or SLC27A4 | -
HMR_0731 | ceramide pool [cytosol] -> ceramide pool [Golgi apparatus] | several | - | CERT1 | -
HMR_0918 | UDP-galactose [cytosol] + UMP [Golgi apparatus] <-> UDP-galactose [Golgi apparatus] + UMP [cytosol] | several | - | SLC35A3 or SLC35D2 or SLC35B4 | -
HMR_7715: HMR 7715 | UMP [cytosol] <-> UMP [lysosome] | several | - | - | -
HMR_7204 | UDP-glucuronate [cytosol] + UMP [Golgi apparatus] <-> UDP-glucuronate [Golgi apparatus] + UMP [cytosol] | several | - | - | -
HMR_7433 | UDP-N-acetyl-D-galactosamine [cytosol] + UMP [Golgi apparatus] <-> UDP-N-acetyl-D-galactosamine [Golgi apparatus] + UMP [cytosol] | several | - | SLC35A2 | -
HMR_7434 | UDP-N-acetylglucosamine [cytosol] + UMP [Golgi apparatus] <-> UDP-N-acetylglucosamine [Golgi apparatus] + UMP [cytosol] | several | - | SLC35D2 | -
HMR_4880 | UDP-glucuronate [cytosol] + UMP [endoplasmic reticulum] <-> UDP-glucuronate [endoplasmic reticulum] + UMP [cytosol] | several | - | SLC35D1 | 9759482
HMR_4892 | H2O [cytosol] <-> H2O [Golgi apparatus] | several | - | - | -
HMR_7201 | Xyl-L-Ser-[protein] [endoplasmic reticulum] -> Xyl-L-Ser-[protein] [Golgi apparatus] | several | - | - | -
HMR_7675 | glucose [cytosol] <-> glucose [Golgi apparatus] | several | - | SLC2A1 | -
HMR_7693 | CMP [Golgi apparatus] + CMP-N-acetylneuraminate [cytosol] <-> CMP [cytosol] + CMP-N-acetylneuraminate [Golgi apparatus] | several | - | SLC35A1 | -
HMR_7733 | GDP-L-fucose [cytosol] + GMP [Golgi apparatus] <-> GDP-L-fucose [Golgi apparatus] + GMP [cytosol] | several | - | SLC35C1 | -
HMR_7727: HMR 7727 | GMP [cytosol] <-> GMP [lysosome] | several | - | - | -
HMR_7740 | PAPS [cytosol] <-> PAPS [Golgi apparatus] | several | - | SLC35B2 | -
HMR_7743 | GDP [cytosol] + H+ [cytosol] <-> GDP [Golgi apparatus] + H+ [Golgi apparatus] | several | - | KPNA6 or XPO7 or XPO6 | -
HMR_8084: HMR 8084 | cGMP [cytosol] <-> cGMP [Golgi apparatus] | several | - | - | -
HMR_8086: HMR 8086 | cAMP [cytosol] <-> cAMP [Golgi apparatus] | several | - | - | -
HMR_8146 | glucosylceramide pool [cytosol] <-> glucosylceramide pool [Golgi apparatus] | several | - | CERT1 | -
HMR_8199 | alpha-GalNAc-globoside [cytosol] <-> alpha-GalNAc-globoside [Golgi apparatus] | several | - | - | -
HMR_8207 | sulfatide galactocerebroside [cytosol] <-> sulfatide galactocerebroside [Golgi apparatus] | several | - | - | -
HMR_7432: HMR 7432 | [protein]-L-serine [Golgi apparatus] <-> [protein]-L-serine [lysosome] | several | - | - | -
HMR_7198: HMR 7198 | [protein]-L-serine [lysosome] <-> [protein]-L-serine [endoplasmic reticulum] | several | - | - | -
HMR_7307 | (alpha-D-mannosyl)8-beta-D-mannosyl-diacetylchitobiosyl-L-asparagine (protein) [endoplasmic reticulum] -> (alpha-D-mannosyl)8-beta-D-mannosyl-diacetylchitobiosyl-L-asparagine (protein) [Golgi apparatus] | several | - | - | -
HMR_0730 | ceramide pool [cytosol] <-> ceramide pool [endoplasmic reticulum] | several | - | VAPA or CERT1 or VAPB or CSNK1G2 | 10856719
HMR_0768 | glucosylceramide pool [cytosol] -> glucosylceramide pool [endoplasmic reticulum] | several | - | CERT1 | 10856719
HMR_1316: HMR 1316 | thromboxane B2 [cytosol] <-> thromboxane B2 [endoplasmic reticulum] | several | - | - | -
HMR_1392: Prostaglandin-Endoperoxide Synthase | 2 H+ [cytosol] + prostaglandin G1 [cytosol] <-> H2O [endoplasmic reticulum] + prostaglandin H1 [cytosol] | several | 1.14.99.1 | PTGS2 or PTGS1 | -
HMR_1672 | 7alpha-hydroxycholest-4-en-3-one [cytosol] <-> 7alpha-hydroxycholest-4-en-3-one [endoplasmic reticulum] | several | - | - | 12543708
HMR_1937 | pregnenolone [cytosol] <-> pregnenolone [endoplasmic reticulum] | several | - | - | -
HMR_4765 | bilirubin [cytosol] <-> bilirubin [endoplasmic reticulum] | several | - | - | 12883891, 12856180, 11023036, 1554704, 18021224, 4553030, 793184, 8725559, 8781017, 12739169
HMR_4856 | glucose-6-phosphate [cytosol] <-> glucose-6-phosphate [endoplasmic reticulum] | several | - | GPI or SLC37A4 | 11879177, 12062448
HMR_4878 | UDP-glucose [cytosol] <-> UDP-glucose [endoplasmic reticulum] | several | - | - | 7050120
HMR_4881 | UDP-N-acetylglucosamine [cytosol] + UMP [endoplasmic reticulum] -> UDP-N-acetylglucosamine [endoplasmic reticulum] + UMP [cytosol] | several | - | SLC35D2 | 12759756, 17466261, 9759482
HMR_4894 | O2 [cytosol] <-> O2 [endoplasmic reticulum] | several | - | - | -
HMR_4906 | ADP [endoplasmic reticulum] + ATP [cytosol] -> ADP [cytosol] + ATP [endoplasmic reticulum] | several | - | NME1-NME2 or NME3 or NME4 or NME7 or AK9 or NME6 or NME1 or NME2 | 1459, 18406340, 8132483, 14598172
HMR_5027 | glucose [cytosol] <-> glucose [endoplasmic reticulum] | several | - | SLC2A1 | 11780753, 11780754, 11882499, 16314530, 16669350, 9770484
HMR_6385: HMR 6385 | UDP-galactose [cytosol] + UMP [endoplasmic reticulum] -> UDP-galactose [endoplasmic reticulum] + UMP [cytosol] | several | - | SLC35A2 | 12759756
HMR_6386 | glucose-6-phosphate [cytosol] + Pi [endoplasmic reticulum] -> glucose-6-phosphate [endoplasmic reticulum] + Pi [cytosol] | several | - | SLC37A4 | 12811562
HMR_6629: HMR 6629 | retinol [cytosol] <-> retinol [endoplasmic reticulum] | several | - | - | -
HMR_7262 | dolichol [cytosol] <-> dolichol [endoplasmic reticulum] | several | - | - | -
HMR_7272 | dolichyl-phosphate-D-mannose [cytosol] -> dolichyl-phosphate-D-mannose [endoplasmic reticulum] | several | - | - | -
HMR_7273 | G00006 [cytosol] -> G00006 [endoplasmic reticulum] | several | - | - | -
HMR_7789 | FADH2 [cytosol] -> FADH2 [endoplasmic reticulum] | several | - | - | -
HMR_7947: HMR 7947 | pregnenolone sulfate [cytosol] <-> pregnenolone sulfate [endoplasmic reticulum] | several | - | - | -
HMR_7963 | estrone-glucuronide [cytosol] <-> estrone-glucuronide [endoplasmic reticulum] | several | - | - | -
HMR_7966 | androsterone-glucuronide [cytosol] <-> androsterone-glucuronide [endoplasmic reticulum] | several | - | - | -
HMR_7985 | 16-glucuronide-estriol [cytosol] <-> 16-glucuronide-estriol [endoplasmic reticulum] | several | - | - | -
HMR_7989 | 5alpha-dihydrotestosterone-glucuronide [cytosol] <-> 5alpha-dihydrotestosterone-glucuronide [endoplasmic reticulum] | several | - | - | -
HMR_8234 | sphingosine-1-phosphate [cytosol] <-> sphingosine-1-phosphate [endoplasmic reticulum] | several | - | - | -
HMR_8239 | sphinganine-1-phosphate [cytosol] <-> sphinganine-1-phosphate [endoplasmic reticulum] | several | - | - | -
HMR_8350 | D-glucurono-6,3-lactone [cytosol] <-> D-glucurono-6,3-lactone [endoplasmic reticulum] | several | - | - | -
HMR_8851 | testosterone glucuronide [cytosol] <-> testosterone glucuronide [endoplasmic reticulum] | several | - | - | -
HMR_8915 | leukotriene B4 [cytosol] <-> leukotriene B4 [endoplasmic reticulum] | several | - | - | -
HMR_9732 | glycophosphatidylinositol-(GPI)-anchored-protein-precursor [endoplasmic reticulum] <-> glycophosphatidylinositol-(GPI)-anchored-protein-precursor [cytosol] | several | - | - | -
HMR_9731 | glycophosphatidylinositol-(GPI)-anchored-protein-precursor [cytosol] <-> glycophosphatidylinositol-(GPI)-anchored-protein-precursor [extracellular] | several | - | - | -
ACCOAtr: Acetyl Coenzyme A Transport | acetyl-CoA [cytosol] <-> acetyl-CoA [endoplasmic reticulum] | several | - | SLC33A1 | -
ATPasel: V-Type ATPase, H+ Transporting, Lysosomal | ATP [cytosol] + H2O [cytosol] -> ADP [cytosol] + H+ [lysosome] + Pi [cytosol] | several | 3.6.3.14 | ((ATP6V0A4 and ATP6V0E1 and ATP6V0B and ATP6V0D2 and ATP6V0C) or (ATP6V0E1 and ATP6V0B and ATP6V0D2 and ATP6V0A2 and ATP6V0C) or (ATP6V0A4 and ATP6V0E1 and ATP6V0B and ATP6V0D1 and ATP6V0C) or (ATP6V0A1 and ATP6V0E1 and ATP6V0B and ATP6V0D2 and ATP6V0C) or (ATP6V0A1 and ATP6V0E1 and ATP6V0B and ATP6V0D1 and ATP6V0C) or (TCIRG1 and ATP6V0E1 and ATP6V0B and ATP6V0D1 and ATP6V0C) or (ATP6V0E1 and ATP6V0B and ATP6V0D1 and ATP6V0A2 and ATP6V0C) or (TCIRG1 and ATP6V0E1 and ATP6V0B and ATP6V0D2 and ATP6V0C)) and ((ATP6V1H and ATP6V1D and ATP6V1A and ATP6V1F and ATP6V1E1 and ATP6V1G1 and ATP6V1B2 and ATP6V1C1) or (ATP6V1H and ATP6V1D and ATP6V1A and ATP6V1F and ATP6V1G1 and ATP6V1B2 and ATP6V1C1 and ATP6V1E2)) | 10224039, 12628346
BILDGLCURtr: Glucuronidated Compound Transport | bilirubin-bisglucuronoside [cytosol] <-> bilirubin-bisglucuronoside [endoplasmic reticulum] | several | - | - | -
HMR_1895 | ATP [endoplasmic reticulum] + bilirubin-bisglucuronoside [endoplasmic reticulum] + H2O [endoplasmic reticulum] -> ADP [endoplasmic reticulum] + bilirubin-bisglucuronoside [extracellular] + H+ [endoplasmic reticulum] + Pi [endoplasmic reticulum] | several | - | ABCC1 or ABCC3 | 16983557, 16847695
BTNt3i: Biotin Transport via Sodium Symport | ATP [cytosol] + biotin [extracellular] + H2O [cytosol] + Na+ [extracellular] -> ADP [cytosol] + biotin [cytosol] + H+ [cytosol] + Na+ [cytosol] + Pi [cytosol] | several | - | SLC5A6 | 10329687, 10334869, 12646417, 15561972, 9516450
DGCHOLte: Bile Acid Intracellular Transport | glycochenodeoxycholate [extracellular] <-> glycochenodeoxycholate [cytosol] | several | 1.14.19.1 | - | -
LIPOti: Transport of Lipoate  via Sodium Symport | ATP [cytosol] + H2O [cytosol] + lipoic acid [extracellular] + Na+ [extracellular] -> ADP [cytosol] + H+ [cytosol] + lipoic acid [cytosol] + Na+ [cytosol] + Pi [cytosol] | several | - | SLC5A6 | 10329687, 10334869, 12646417, 15561972, 9516450
NAt: Sodium Transport (Uniport) | Na+ [extracellular] <-> Na+ [cytosol] | several | - | SLC5A3 | 10893432, 11024018, 11034615, 12679487, 12748858, 1372904, 15546855, 2490366, 7537337, 7789985, 8063771, 8559252, 8806637, 9341168
NAt5: Sodium/Ammonium Proton Antiporter | Na+ [cytosol] + NH4+ [extracellular] <-> Na+ [extracellular] + NH4+ [cytosol] | several | - | SLC9A3 or SLC9A1 | 10444453, 12845533, 2536298, 2581505, 7631746, 8199403, 8595899
PCFLOPm: Phosphatidylcholine Flippase | ATP [cytosol] + H2O [cytosol] + PC-LD pool [mitochondria] -> ADP [cytosol] + H+ [cytosol] + PC-LD pool [cytosol] + Pi [cytosol] | several | 3.6.3.1 | ATP10A | 10856717, 11353404
HMR_0476 | ATP [cytosol] + H2O [cytosol] + PC-LD pool [cytosol] -> ADP [cytosol] + H+ [cytosol] + PC-LD pool [extracellular] + Pi [cytosol] | several | - | ABCA1 | 16858612
HMR_0734 | PC-LD pool [cytosol] <-> PC-LD pool [Golgi apparatus] | several | - | - | -
HMR_0461 | PC-LD pool [cytosol] <-> PC-LD pool [endoplasmic reticulum] | several | - | PCTP | -
PEFLIP: Phosphatidylethanolamine Flippase | ATP [cytosol] + H2O [cytosol] + PE-LD pool [extracellular] -> ADP [cytosol] + H+ [cytosol] + PE-LD pool [cytosol] + Pi [cytosol] | several | 3.6.3.1 | ATP8A1 or ATP10A | 10198212, 10856717, 11353404
PEFLIPm: Phosphatidylethanolamine Flippase | ATP [cytosol] + H2O [cytosol] + PE-LD pool [cytosol] -> ADP [cytosol] + H+ [cytosol] + PE-LD pool [mitochondria] + Pi [cytosol] | several | 3.6.3.1 | ATP8A1 or ATP10A | 10198212, 10856717, 11353404
PIter: Phosphate Transport, Endoplasmic Reticulum | Pi [endoplasmic reticulum] <-> Pi [cytosol] | several | - | SLC37A4 | 11879177
PNTOt5: Pantothenate Sodium Symporter Ii | ATP [cytosol] + H2O [cytosol] + Na+ [extracellular] + pantothenate [extracellular] -> ADP [cytosol] + H+ [cytosol] + Na+ [cytosol] + pantothenate [cytosol] + Pi [cytosol] | several | - | SLC5A6 | 10329687, 10334869, 12646417, 15561972, 9516450
PRISTANALtx: Transport of Pristanal, Peroxisomal | 2(S)-pristanal [peroxisome] <-> 2(S)-pristanal [cytosol] | several | - | - | -
Ser_Thrtg: Ser/Thr Transport (from Golgi to Lysosome) | Protein-Linked Serine Or Threonine Residue (O-Glycosylation Site) [Golgi apparatus] <-> Protein-Linked Serine Or Threonine Residue (O-Glycosylation Site) [lysosome] | several | - | - | 10811962, 11161786
THMPPtm: Thiamine Diphosphate Transport in via Anion Antiport, Mitochondria | 2 H2O [mitochondria] + thiamin-PP [cytosol] -> 2 H2O [cytosol] + thiamin-PP [mitochondria] | several | - | - | 12014993
THMTPt: Thiamine Triphosphate Transport in via Anion Antiport | 3 H2O [extracellular] + thiamin-PPP [cytosol] -> 3 H2O [cytosol] + thiamin-PPP [extracellular] | several | - | SLC19A1 | 10542220, 14770311
XOLTRI24te: 24 Trihydroxy Cholesterol Transport | cholest-5-ene-3beta,7alpha,24(S)-triol [cytosol] <-> cholest-5-ene-3beta,7alpha,24(S)-triol [extracellular] | several | 6.2.1.7 | - | -
r0983: Solute Carrier Family 27 (Fatty Acid Transporter), Member 5 Tcdb:4.C.1.1.5 Tcdb:4.C.1.1.8 | stearidonic acid [lysosome] -> stearidonic acid [endoplasmic reticulum] | several | - | SLC27A5 | 11023036, 12739169, 12856180, 12883891, 1554704, 18021224, 4553030, 793184, 8725559, 8781017
PIt8: Phosphate Transport In/Out via Na+ Symporter | 1.5 Na+ [extracellular] + Pi [extracellular] <-> 1.5 Na+ [cytosol] + Pi [cytosol] | several | - | SLC20A1 or SLC20A2 | 12759754
C2tcx: Transport of Acetylcarnitine from Peroxisomes to Cytosol | O-acetylcarnitine [peroxisome] <-> O-acetylcarnitine [cytosol] | several | - | SLC25A20 | -
ACRNtm: O-Acetylcarnintine Transport into Mitochondria via Diffusion | O-acetylcarnitine [cytosol] <-> O-acetylcarnitine [mitochondria] | several | 3.1.3.2 | SLC25A20 | 14598172, 977593
ACRNte: Transport of O-Acetylcarnitine | Na+ [cytosol] + O-acetylcarnitine [cytosol] <-> Na+ [extracellular] + O-acetylcarnitine [extracellular] | several | - | SLC22A5 | -
C9BRxtc: Transport of Dimethylnonanoylcarnitine from Peroxisomes to Cytosol | 4,8-dimethylnonanoylcarnitine [peroxisome] <-> 4,8-dimethylnonanoylcarnitine [cytosol] | several | - | SLC25A20 | -
PRISTCOAtcx: Transport of Pristanoylcoa from Cytosol to Peroxisomes. | ATP [cytosol] + H2O [cytosol] + Pristanoyl Coenzyme A [cytosol] -> ADP [cytosol] + H+ [cytosol] + Pi [cytosol] + Pristanoyl Coenzyme A [peroxisome] | several | - | ABCD3 | 11356164
SCP21cx: Transport of Phytanoylcoa from Cytosol to Peroxisomes. | ATP [cytosol] + H2O [cytosol] + phytanoyl-CoA [cytosol] -> ADP [cytosol] + H+ [cytosol] + phytanoyl-CoA [peroxisome] + Pi [cytosol] | several | - | ABCD3 | 11356164
STCOATxc: Transport of Stearoyl Coenzyme A from Cytosol to Peroxisomes | ATP [cytosol] + H2O [cytosol] + stearoyl-CoA [cytosol] -> ADP [cytosol] + H+ [cytosol] + Pi [cytosol] + stearoyl-CoA [peroxisome] | several | - | ABCD1 | -
STRDNCCOAtxc: Transport of Stearidonylcoa into Peroxisomes. | (6Z,9Z,12Z,15Z)-octadecatetraenoyl-CoA [cytosol] + ATP [cytosol] + H2O [cytosol] -> ADP [cytosol] + H+ [cytosol] + Pi [cytosol] + (6Z,9Z,12Z,15Z)-octadecatetraenoyl-CoA [peroxisome] | several | - | ABCD1 | -
ASCBSVCTtc: Transport of L-Ascorbate by Svct1 Or Svct2 Transporter | ascorbate [extracellular] + ATP [cytosol] + H2O [cytosol] + 2 Na+ [extracellular] -> ADP [cytosol] + ascorbate [cytosol] + H+ [cytosol] + 2 Na+ [cytosol] + Pi [cytosol] | several | - | SLC23A2 | 18094143, 11396616, 17222174
BALAPAT1tc: Transport of Beta Alanine by Pat1 in Renal And Intestinal Cells | beta-alanine [extracellular] + H+ [extracellular] -> beta-alanine [cytosol] + H+ [cytosol] | several | - | SLC36A1 | 17123464, 18400692, 15345686, 18195088
HIShPTtc: Transport of L-Histidine by Hpt3 Or Hpt4 Peptide Transporters | H+ [lysosome] + histidine [lysosome] -> H+ [cytosol] + histidine [cytosol] | several | - | SLC15A3 or SLC15A4 | 16289537, 12905028, 17681807
TAUPAT1c: Transport of Taurine by Pat1 | H+ [extracellular] + taurine [extracellular] -> H+ [cytosol] + taurine [cytosol] | several | - | SLC36A1 | 19074966, 18195088, 18400692, 15345686, 17123464
VITEtl: Efflux of Alpha-Tocopherol into the Lyphatics in Chylomicrons | alpha-tocopherol [cytosol] + ATP [cytosol] + H2O [cytosol] -> ADP [cytosol] + alpha-tocopherol [extracellular] + H+ [cytosol] + Pi [cytosol] | several | - | ABCA1 | 15213020, 17320165
Coqe: Transport of Q10 | ubiquinone [extracellular] <-> ubiquinone [cytosol] | several | - | - | -
FMNALKPle: Acid Phosphatase (FMN), Extracellular | H2O + FMN -> Pi + riboflavin | extracellular | - | ACP1 | -
FRDPtcr: Transport of Farnesyl Diphosphate into the Endoplasmic Reticulum | farnesyl-PP [cytosol] <-> farnesyl-PP [endoplasmic reticulum] | several | - | - | -
AHCYSte: Transport of S-Adenosyl-L-Homocysteine | SAH [extracellular] <-> SAH [cytosol] | several | - | - | -
GLYALDtr: Transport of Glyceraldehyde | Na+ [extracellular] + glyceraldehyde [extracellular] <-> glyceraldehyde [cytosol] + Na+ [cytosol] | several | - | - | -
CARNtr: Transport of Carnosine | carnosine [extracellular] <-> carnosine [cytosol] | several | - | - | -
NICRNtr: Transport of Nicotinate D-Ribonucleotide | nicotinate ribonucleotide [extracellular] <-> nicotinate ribonucleotide [cytosol] | several | - | - | -
PGLYCABCte: Phosphatidylglycerol Transport by ABCa3 | ATP [cytosol] + H2O [cytosol] + PG-CL pool [cytosol] -> ADP [cytosol] + H+ [cytosol] + Pi [cytosol] + PG-CL pool [extracellular] | several | - | ABCA3 | -
PHEMEABCte: Heme Transport by ABCg2 | ATP [cytosol] + H2O [cytosol] + heme [cytosol] -> ADP [cytosol] + H+ [cytosol] + heme [extracellular] + Pi [cytosol] | several | - | ABCG2 | -
RIBFLVte: Secretion of Riboflavin | ATP [cytosol] + H2O [cytosol] + riboflavin [cytosol] -> ADP [cytosol] + H+ [cytosol] + Pi [cytosol] + riboflavin [extracellular] | several | - | SLC52A2 | 21854757, 20463145
PCRNte: Transport of O-Propanoylcarnitine | Na+ [cytosol] + O-propanoylcarnitine [cytosol] -> Na+ [extracellular] + O-propanoylcarnitine [extracellular] | several | - | SLC22A5 | -
LNELDCCRNte: Transport of 6Z,9Z-Octadecadienoylcarnitine | (6Z,9Z)-octadecadienoylcarnitine [cytosol] + Na+ [cytosol] -> Na+ [extracellular] + (6Z,9Z)-octadecadienoylcarnitine [extracellular] | several | - | SLC22A5 | -
ODECRNte: Transport of L-Oleoylcarnitine | Na+ [cytosol] + octadecenoylcarnitine(5) [cytosol] -> Na+ [extracellular] + octadecenoylcarnitine(5) [extracellular] | several | - | SLC22A5 | -
STCRNte: Transport of O-Octadecanoyl-R-Carnitine | Na+ [cytosol] + stearoylcarnitine [cytosol] -> Na+ [extracellular] + stearoylcarnitine [extracellular] | several | - | SLC22A5 | -
PMTCRNte: Transport of L-Palmitoylcarnitine | L-palmitoylcarnitine [cytosol] + Na+ [cytosol] -> Na+ [extracellular] + L-palmitoylcarnitine [extracellular] | several | - | SLC22A5 | -
HDCECRNte: Transport of Palmitoleoyl-Carnitine | Na+ [cytosol] + palmitoleoyl-carnitine [cytosol] -> Na+ [extracellular] + palmitoleoyl-carnitine [extracellular] | several | - | SLC22A5 | -
BGLYte: Transport of Hippurate (Benzoylglycine), Extracellular | hippurate [cytosol] <-> hippurate [extracellular] | several | - | - | -
C02712te: Transport of N-Acetylmethionine, Extracellular | Na+ [cytosol] + N-acetylmethionine [cytosol] <-> Na+ [extracellular] + N-acetylmethionine [extracellular] | several | 3.1.4.2 | SLC13A3 | 15337171, 21554324
C03990ATP: Transport of Lithocholate, Active Transport | ATP [cytosol] + H2O [cytosol] + lithocholate [cytosol] -> ADP [cytosol] + H+ [cytosol] + lithocholate [extracellular] + Pi [cytosol] | several | 6.3.2.11 | ABCC3 | 19498215
C04483t1: Transport of Deoxycholate | 3alpha,12alpha-dihydroxy-5beta-cholanate [cytosol] + ATP [cytosol] + H2O [cytosol] -> ADP [cytosol] + H+ [cytosol] + Pi [cytosol] + 3alpha,12alpha-dihydroxy-5beta-cholanate [extracellular] | several | - | ABCC3 | -
C05463t1: Transport of Taurodeoxycholate | ATP [cytosol] + H2O [cytosol] + taurodeoxycholate [cytosol] -> ADP [cytosol] + H+ [cytosol] + Pi [cytosol] + taurodeoxycholate [extracellular] | several | - | ABCC3 | -
CE1273t1: Transport of 5Beta-Cholestane-3Alpha, 7Alpha, 12Alpha, 24S, 25-Pentol, Active Transport | ATP [cytosol] + H2O [cytosol] + 5beta-cholestane-3alpha,7alpha,12alpha,24s,25-pentol [cytosol] -> ADP [cytosol] + H+ [cytosol] + Pi [cytosol] + 5beta-cholestane-3alpha,7alpha,12alpha,24s,25-pentol [extracellular] | several | - | ABCC3 | -
HGENTISt: Transport of Homogentisate | homogentisate [cytosol] <-> homogentisate [extracellular] | several | - | - | -
PCOLLG5HLYStd: Transport of Erythro-5-Hydroxy-L-Lysinium, Diffusion | L-hydroxylysine [cytosol] <-> L-hydroxylysine [extracellular] | several | - | - | -
TREt: Transport of Trehalose, Reversible | trehalose [extracellular] <-> trehalose [cytosol] | several | - | - | 12065209
XOLEST183te: Transport of 1-Gamma-Linolenoyl-Cholesterol, Cholesterol-Ester (18:3, Delta 6, 9, 12) | 1-Gamma-Linolenoyl-Cholesterol, Cholesterol-Ester (18:3, Delta 6, 9, 12) [extracellular] <-> 1-Gamma-Linolenoyl-Cholesterol, Cholesterol-Ester (18:3, Delta 6, 9, 12) [cytosol] | several | - | - | -
XOLEST183tl: Intracellular Transport of 1-Gamma-Linolenoyl-Cholesterol, Cholesterol-Ester (18:3, Delta 6, 9, 12) | 1-Gamma-Linolenoyl-Cholesterol, Cholesterol-Ester (18:3, Delta 6, 9, 12) [cytosol] <-> 1-Gamma-Linolenoyl-Cholesterol, Cholesterol-Ester (18:3, Delta 6, 9, 12) [lysosome] | several | - | - | -
XOLEST182_HSte: Transport of 1-Gamma-Linolenoyl-Cholesterol, Cholesterol-Ester (18:2, Delta 9, 12) | 1-Linoleoyl-Cholesterol, Cholesterol-Ester (18:2, Delta 9, 12) [extracellular] <-> 1-Linoleoyl-Cholesterol, Cholesterol-Ester (18:2, Delta 9, 12) [cytosol] | several | - | - | -
XOLEST182tl: Intracellular Transport of 1-Linoleoyl-Cholesterol, Cholesterol-Ester (18:2, Delta 9, 12) | 1-Linoleoyl-Cholesterol, Cholesterol-Ester (18:2, Delta 9, 12) [cytosol] <-> 1-Linoleoyl-Cholesterol, Cholesterol-Ester (18:2, Delta 9, 12) [lysosome] | several | - | - | -
XOLEST181_HSte: Transport of 1-Vaccenoyl-Cholesterol, Cholesterol-Ester (18:1, Delta 11) | 1-Vaccenoyl-Cholesterol, Cholesterol-Ester (18:1, Delta 11) [extracellular] <-> 1-Vaccenoyl-Cholesterol, Cholesterol-Ester (18:1, Delta 11) [cytosol] | several | - | - | -
XOLEST181tl: Intracellular Transport of 1-Vaccenoyl-Cholesterol, Cholesterol-Ester (18:1, Delta 11) | 1-Vaccenoyl-Cholesterol, Cholesterol-Ester (18:1, Delta 11) [cytosol] <-> 1-Vaccenoyl-Cholesterol, Cholesterol-Ester (18:1, Delta 11) [lysosome] | several | - | - | -
XOLEST205_HSte: Transport of 1-Timnodnoyl-Cholesterol, Cholesterol-Ester (20:5, Delta 5, 8, 11, 14, 17) | 1-Timnodnoyl-Cholesterol, Cholesterol-Ester (20:5, Delta 5,8,11,14,17) [extracellular] <-> 1-Timnodnoyl-Cholesterol, Cholesterol-Ester (20:5, Delta 5,8,11,14,17) [cytosol] | several | - | - | -
XOLEST205tl: Intracellular Transport of 1-Timnodnoyl-Cholesterol, Cholesterol-Ester (20:5, Delta 5, 8, 11, 14, 17) | 1-Timnodnoyl-Cholesterol, Cholesterol-Ester (20:5, Delta 5,8,11,14,17) [cytosol] <-> 1-Timnodnoyl-Cholesterol, Cholesterol-Ester (20:5, Delta 5,8,11,14,17) [lysosome] | several | - | - | -
XOLEST204_HSte: Transport of Cholesteryl Arachidonate, Cholesterol-Ester (20:4, Delta 5, 8, 11, 14) | Cholesteryl Arachidonate, Cholesterol-Ester (20:4, Delta 5,8,11,14) [extracellular] <-> Cholesteryl Arachidonate, Cholesterol-Ester (20:4, Delta 5,8,11,14) [cytosol] | several | - | - | -
XOLEST204tl: Intracellular Transport of Cholesteryl Arachidonate, Cholesterol-Ester (20:4, Delta 5, 8, 11, 14) | Cholesteryl Arachidonate, Cholesterol-Ester (20:4, Delta 5,8,11,14) [cytosol] <-> Cholesteryl Arachidonate, Cholesterol-Ester (20:4, Delta 5,8,11,14) [lysosome] | several | - | - | -
XOLEST226_HSte: Transport of Cholesteryl Docosahexanoate, Cholesterol-Ester (22:6, Delta 4, 7, 10, 13, 16, 19) | Cholesteryl Docosahexanoate, Cholesterol-Ester (22:6, Delta 4,7,10,13,16,19) [extracellular] <-> Cholesteryl Docosahexanoate, Cholesterol-Ester (22:6, Delta 4,7,10,13,16,19) [cytosol] | several | - | - | -
XOLEST226tl: Intracellular Transport of Cholesteryl Docosahexanoate, Cholesterol-Ester (22:6, Delta 4, 7, 10, 13, 16, 19) | Cholesteryl Docosahexanoate, Cholesterol-Ester (22:6, Delta 4,7,10,13,16,19) [cytosol] <-> Cholesteryl Docosahexanoate, Cholesterol-Ester (22:6, Delta 4,7,10,13,16,19) [lysosome] | several | - | - | -
DXTRNt: Transport of Phosphorylase-Limit Dextrin | glycogenin G4G4 [cytosol] <-> glycogenin G4G4 [extracellular] | several | - | - | -
DHCHOLESTANATEATP: Transport of 3Alpha, 7Alpha-Dihydroxy-5Beta-Cholestanate, Active Transport | 3alpha,7alpha-dihydroxy-5beta-cholestanate [cytosol] + ATP [cytosol] + H2O [cytosol] -> ADP [cytosol] + H+ [cytosol] + Pi [cytosol] + 3alpha,7alpha-dihydroxy-5beta-cholestanate [extracellular] | several | - | ABCC3 | 19498215
THCHOLSTOICATP: Transport of 3Alpha, 7Alpha, 12Alpha-Trihydroxy-5Beta-Cholestanoate, Active Transport | 3alpha,7alpha,12alpha-trihydroxy-5beta-cholestanate [cytosol] + ATP [cytosol] + H2O [cytosol] -> ADP [cytosol] + H+ [cytosol] + Pi [cytosol] + 3alpha,7alpha,12alpha-trihydroxy-5beta-cholestanate [extracellular] | several | - | ABCC3 | 19498215
XOL7AH3ATP: Transport of 5Beta-Cholestane-3Alpha, 7Alpha, 26-Triol, Active Transport | 5beta-cholestane-3alpha,7alpha,26-triol [cytosol] + ATP [cytosol] + H2O [cytosol] -> ADP [cytosol] + H+ [cytosol] + Pi [cytosol] + 5beta-cholestane-3alpha,7alpha,26-triol [extracellular] | several | - | ABCC3 | 19498215
XOL7AONEATP: Transport of 7Alpha-Hydroxycholest-4-En-3-One, Active Transport | 7alpha-hydroxycholest-4-en-3-one [cytosol] + ATP [cytosol] + H2O [cytosol] -> ADP [cytosol] + H+ [cytosol] + Pi [cytosol] + 7alpha-hydroxycholest-4-en-3-one [extracellular] | several | - | ABCC3 | 19498215
XOLDIOLONEATP: Transport of 7Alpha, 12Alpha-Dihydroxycholest-4-En-3-One, Active Transport | 7alpha,12alpha-dihydroxycholest-4-en-3-one [cytosol] + ATP [cytosol] + H2O [cytosol] -> ADP [cytosol] + H+ [cytosol] + Pi [cytosol] + 7alpha,12alpha-dihydroxycholest-4-en-3-one [extracellular] | several | - | ABCC3 | 19498215
7KILTCHOLATP: Transport of 7-Ketolithocholate, Active Transport | ATP [cytosol] + H2O [cytosol] + 7-Ketolithocholate [cytosol] -> ADP [cytosol] + H+ [cytosol] + Pi [cytosol] + 7-Ketolithocholate [extracellular] | several | - | ABCC3 | 19498215
PHPYRte: Transport of Phenylpyruvate via Proton Symport | H+ [extracellular] + phenylpyruvate [extracellular] <-> H+ [cytosol] + phenylpyruvate [cytosol] | several | - | SLC16A7 or SLC16A3 | 4418160
PHPYRtm: Transport of Phenylpyruvate via Proton Symport, Mitochondrial | H+ [mitochondria] + phenylpyruvate [mitochondria] <-> H+ [cytosol] + phenylpyruvate [cytosol] | several | - | MPC1 and MPC2 | 22883228, 25748677
AK2LGCHOLABCt: 1-Alkyl 2-Acylglycerol 3-Phosphocholine Transport | 1-alkyl-2-lysoglycerol-3-phosphocholine [cytosol] + ATP [cytosol] + H2O [cytosol] -> 1-alkyl-2-lysoglycerol-3-phosphocholine [extracellular] + ADP [cytosol] + H+ [cytosol] + Pi [cytosol] | several | 3.6.3.44, 3.6.3.1 | ATP8B1 or ATP8B2 or ABCA1 or ATP10A | 9070263, 11355874, 25947375
CE2537ABCt: Transport of 15-Hydroxy- (8Z, 11Z, 13E)-Eicosatrienoate, Active | ATP [cytosol] + H2O [cytosol] + 15(S)-HETrE [extracellular] -> 15(S)-HETrE [cytosol] + ADP [cytosol] + H+ [cytosol] + Pi [cytosol] | several | - | SLC27A5 or SLC27A1 or SLC27A3 or SLC27A4 | 16868315, 17901542, 17495600
PAFABCt: Transport of 1-Alkyl 2-Acteylglycerol 3-Phosphocholine | 2-acetyl-1-alkyl-sn-glycero-3-phosphocholine [cytosol] + ATP [cytosol] + H2O [cytosol] -> 2-acetyl-1-alkyl-sn-glycero-3-phosphocholine [extracellular] + ADP [cytosol] + H+ [cytosol] + Pi [cytosol] | several | 3.6.3.44, 3.6.3.1 | ATP8B1 or ATP8B2 or ABCA1 or ATP10A | 9070263, 11355874, 25947375